Cardiolipin Biosynthesis CL(12:0/16:0/16:1(9Z)/24:0) (PW007204)

Organism: Saccharomyces cerevisiae S288C
Source: YMDB

Proteins
Probable 1-acyl-sn-glycerol-3-phosphate acyltransferase (SLC1, YDL052C, P33333); Glycerol-3-phosphate O-acyltransferase 1 (GPT1, YBL011W, P32784); Glycerol-3-phosphate O-acyltransferase 2 (GPT2, YKR067W, P36148); Lysophospholipid acyltransferase (ALE1, YOR175C, Q08548); CDP-diacylglycerol--glycerol-3-phosphate 3-phosphatidyltransferase (PGS1, YCL004W, P25578); Phosphatidate cytidylyltransferase (CDS1, YBR029C, P38221); Cardiolipin synthase (CRD1, YDL142C, Q07560); Lipase 5 (TGL5, YOR081C, Q12043); Lipase 4 (TGL4, YKR089C, P36165); Phosphatidylglycerophosphatase GEP4, mitochondrial (GEP4, YHR100C, P38812); Taz1p (N1NWI7); Cld1p (N1P9W4); Mitochondrial distribution and morphology protein 35 (MDM35, YKL053C-A, O60200); Mitochondrial distribution and morphology protein 10 (MDM10, YAL010C, P18409); Maintenance of mitochondrial morphology protein 1 (MMM1, YLL006W, P41800); Mitochondrial distribution and morphology protein 34 (MDM34, YGL219C, P53083); Phosphatidate cytidylyltransferase, mitochondrial (TAM41, YGR046W, P53230); Protein UPS1, mitochondrial (UPS1, YLR193C, Q05776); Lysophosphatidic acid:oleoyl-CoA acyltransferase 1 (LOA1, YPR139C, Q06508); Mitochondrial distribution and morphology protein 12 (MDM12, YOL009C, Q92328)

Metabolites
Coenzyme A; Glycerol 3-phosphate; Pyrophosphate; LPA(16:0/0:0); Cytidine triphosphate; Palmityl-CoA; Dihydroxyacetone phosphate; Cytidine monophosphate; NADPH; NADP; hexadec-2-enoyl-CoA; palmitoyl-CoA; hydron; water; phosphate; PA(12:0/16:0); PA(16:0/16:1(9Z)); CL(12:0/16:0/16:1(9Z)/24:0); 1-MLCL(0:0/12:0/16:0/16:1(9Z)); 2-MLCL(12:0/16:0/16:1(9Z)/0:0); CDP-DG(12:0/16:0); CDP-DG(16:1(9Z)/24:0); PGP(16:0/16:0); PG(16:0/16:0); Glycerone phosphate

Reactions of these enzymes among the pathway's metabolites
1. PA(12:0/16:0) + Hydrogen Ion + Cytidine triphosphate => Pyrophosphate + CDP-DG(12:0/16:0); enzyme: Phosphatidate cytidylyltransferase (CDS1), Phosphatidate cytidylyltransferase, mitochondrial (TAM41)
2. CDP-DG(12:0/16:0) + Glycerol 3-phosphate => PGP(16:0/16:0) + Hydrogen Ion + Cytidine monophosphate; enzyme: CDP-diacylglycerol--glycerol-3-phosphate 3-phosphatidyltransferase (PGS1)
3. PGP(16:0/16:0) + water => phosphate + PG(16:0/16:0); enzyme: Phosphatidylglycerophosphatase GEP4, mitochondrial (GEP4)
4. PG(16:0/16:0) + CDP-DG(16:1(9Z)/24:0) => Cytidine monophosphate + Hydrogen Ion + CL(12:0/16:0/16:1(9Z)/24:0); enzyme: Cardiolipin synthase (CRD1)
5. CL(12:0/16:0/16:1(9Z)/24:0) => 1-MLCL(0:0/12:0/16:0/16:1(9Z)); enzyme: Cld1p (N1P9W4)
6. 2-MLCL(12:0/16:0/16:1(9Z)/0:0) => CL(12:0/16:0/16:1(9Z)/24:0); enzyme: Taz1p (N1NWI7)